Lactobacillus plantarum strain CIF17A4 (Tjmoutinho/Lactobacillus): Aminobenzoate degradation
Organism: Lactiplantibacillus plantarum
3 reactions and 2 genes.
The model file names no subsystems; reactions are grouped by the subsystem or pathway that their identifiers have in BiGG, VMH, KEGG or MetaCyc, so a group may be only a fragment of its pathway.

reaction | equation | compartment | EC | gene rule | PMID
Acylamide aminohydrolase | H2O + Benzamide => NH3 + Benzoate | cytosol | 3.5.1.4 | 1590_._342_._peg_._1901 | -
rxn03721 | H2O + DNTP <=> H+ + PNP + DETP | cytosol | 3.1.8.1 | 1590_._342_._peg_._1241 | -
rxn03837 | H2O + Paraoxon <=> H+ + PNP + Diethylphosphoric acid | cytosol | 3.1.8.1 | 1590_._342_._peg_._1241 | -